4B03 (sirno/niche_expansion_data): Purine and Pyrimidine Biosynthesis
Organism: an organism or community that the file does not name
23 reactions and 21 genes.
The model file names no subsystems; reactions are grouped by the subsystem or pathway that their identifiers have in BiGG, VMH, KEGG or MetaCyc, so a group may be only a fragment of its pathway.

- L-Aspartate + GTP + IMP => N6-(1,2-Dicarboxyethyl)-AMP + GDP + 2 H+ + Phosphate in the cytosol. Adenylosuccinate synthase (EC 6.3.4.4), encoded by SEED_fig_6666666_336698_peg_266.
- N6-(1,2-Dicarboxyethyl)-AMP <=> AMP + Fumarate in the cytosol. Adenylsuccinate lyase (EC 4.3.2.2), encoded by SEED_fig_6666666_336698_peg_228.
- (S)-2-[5-Amino-1-(5-phospho-D-ribosyl)imidazole-4-carboxamido]succinate <=> 5-Amino-1-(5-Phospho-D-ribosyl)imidazole-4-carboxamide + Fumarate in the cytosol. Adenylosuccinate lyase (EC 4.3.2.2), encoded by SEED_fig_6666666_336698_peg_228.
- 10-Formyltetrahydrofolate + 5-Amino-1-(5-Phospho-D-ribosyl)imidazole-4-carboxamide <=> 5-Formamido-1-(5-phospho-D-ribosyl)imidazole-4-carboxamide + 5,6,7,8-Tetrahydrofolate in the cytosol. Phosphoribosylaminoimidazolecarboxamide formyltransferase (EC 2.1.2.3), encoded by SEED_fig_6666666_336698_peg_912.
- H2O + IMP <=> 5-Formamido-1-(5-phospho-D-ribosyl)imidazole-4-carboxamide in the cytosol. IMP cyclohydrolase (EC 3.5.4.10), encoded by SEED_fig_6666666_336698_peg_912.
- 10-Formyltetrahydrofolate + N1-(5-Phospho-D-ribosyl)glycinamide <=> N2-Formyl-N1-(5-phospho-D-ribosyl)glycinamide + H+ + 5,6,7,8-Tetrahydrofolate in the cytosol. Phosphoribosylglycinamide formyltransferase (EC 2.1.2.2), encoded by SEED_fig_6666666_336698_peg_3895.
- ATP + N2-Formyl-N1-(5-phospho-D-ribosyl)glycinamide + L-Glutamine + H2O => ADP + 2-(Formamido)-N1-(5-phospho-D-ribosyl)acetamidine + L-Glutamate + H+ + Phosphate in the cytosol. Phosphoribosylformylglycinamidine synthase (EC 6.3.5.3), encoded by SEED_fig_6666666_336698_peg_1806.
- ATP + 2-(Formamido)-N1-(5-phospho-D-ribosyl)acetamidine => ADP + 5-amino-1-(5-phospho-D-ribosyl)imidazole + 2 H+ + Phosphate in the cytosol. Phosphoribosylaminoimidazole synthase (EC 6.3.3.1), encoded by SEED_fig_6666666_336698_peg_3896.
- 5-amino-1-(5-phospho-D-ribosyl)imidazole + ATP + Bicarbonate => 5-phosphoribosyl-5-carboxyaminoimidazole + ADP + H+ + Phosphate in the cytosol. Phosphoribosylaminoimidazole carboxylase (EC 6.3.4.18), encoded by SEED_fig_6666666_336698_peg_277.
- 5-amino-1-(5-phospho-D-ribosyl)imidazole-4-carboxylate <=> 5-phosphoribosyl-5-carboxyaminoimidazole in the cytosol. Phosphoribosylaminoimidazole carboxylase (mutase rxn) (EC 5.4.99.18), encoded by SEED_fig_6666666_336698_peg_278.
- L-Aspartate + Carbamoyl phosphate => N-Carbamoyl-L-aspartate + H+ + Phosphate in the cytosol. Aspartate carbamoyltransferase (EC 2.1.3.2), encoded by SEED_fig_6666666_336698_peg_3027.
- (S)-Dihydroorotate + H2O <=> N-Carbamoyl-L-aspartate + H+ in the cytosol. Dihydroorotase (EC 3.5.2.3), encoded by SEED_fig_6666666_336698_peg_107 or SEED_fig_6666666_336698_peg_2141 or SEED_fig_6666666_336698_peg_3400.
- ATP + L-Glutamine + H2O + UTP => ADP + CTP + L-Glutamate + 2 H+ + Phosphate in the cytosol. CTP synthase (glutamine) (EC 6.3.4.2), encoded by SEED_fig_6666666_336698_peg_4005.
- (S)-Dihydroorotate + Ubiquinone-8 => Orotate + Ubiquinol-8 in the cytosol. Dihydoorotic acid dehydrogenase (quinone8), encoded by SEED_fig_6666666_336698_peg_1301.
- Orotidine 5'-phosphate + Diphosphate <=> Orotate + 5-Phospho-alpha-D-ribose 1-diphosphate in the cytosol. Orotate phosphoribosyltransferase (EC 2.4.2.10), encoded by SEED_fig_6666666_336698_peg_1849.
- L-Glutamine + H2O + 5-Phospho-alpha-D-ribose 1-diphosphate => L-Glutamate + Diphosphate + 5-Phospho-beta-D-ribosylamine in the cytosol. Glutamine phosphoribosyldiphosphate amidotransferase (EC 2.4.2.14), encoded by SEED_fig_6666666_336698_peg_2723.
- ATP + Glycine + 5-Phospho-beta-D-ribosylamine <=> ADP + N1-(5-Phospho-D-ribosyl)glycinamide + H+ + Phosphate in the cytosol. Phosphoribosylglycinamide synthase (EC 6.3.4.13), encoded by SEED_fig_6666666_336698_peg_910.
- (S)-Dihydroorotate + Menaquinone 8 => Menaquinol 8 + Orotate in the cytosol. Dihydroorotic acid (menaquinone-8), encoded by SEED_fig_6666666_336698_peg_1301.
- (S)-Dihydroorotate + O2 => Hydrogen peroxide + Orotate in the cytosol. Dihydoorotic acid dehydrogenase  irreversible (EC 1.3.99.11), encoded by SEED_fig_6666666_336698_peg_1301.
- H2O + IMP + NAD+ => H+ + NADH + Xanthosine 5'-phosphate in the cytosol. IMP dehydrogenase (EC 1.1.1.205), encoded by SEED_fig_6666666_336698_peg_3826.
- ATP + L-Glutamine + H2O + Xanthosine 5'-phosphate => AMP + L-Glutamate + GMP + 2 H+ + Diphosphate in the cytosol. GMP synthase (EC 6.3.5.2), encoded by SEED_fig_6666666_336698_peg_751.
- H+ + Orotidine 5'-phosphate => CO2 + UMP in the cytosol. Orotidine-5'-phosphate decarboxylase (EC 4.1.1.23), encoded by SEED_fig_6666666_336698_peg_479.
- 5-amino-1-(5-phospho-D-ribosyl)imidazole-4-carboxylate + L-Aspartate + ATP => (S)-2-[5-Amino-1-(5-phospho-D-ribosyl)imidazole-4-carboxamido]succinate + ADP + H+ + Phosphate in the cytosol. Phosphoribosylaminoimidazolesuccinocarboxamide synthase (EC 6.3.2.6), encoded by SEED_fig_6666666_336698_peg_3910.